Staphylococcus_aureus_subsp._aureus_JH9_SEED_model (yw595/SEED): Thiamin biosynthesis
Organism: Staphylococcus aureus subsp. aureus JH9
6 reactions and 6 genes.

reaction | equation | compartment | EC | gene rule | PMID
Thiamin hydrolase | H2O + Thiamin ⇌ H+ + Toxopyrimidine + 4-Methyl-5--2-hydroxyethyl-thiazole | cytosol | 3.5.99.2 | peg.518 | -
ATP:4-amino-5-hydroxymethyl-2-methylpyrimidine 5-phosphotransferase | ATP + Toxopyrimidine ⇌ ADP + 4-Amino-5-phosphomethyl-2-methylpyrimidine | cytosol | 2.7.1.49 | (peg.519) or (peg.2510) | -
ATP:4-amino-2-methyl-5-phosphomethylpyrimidine phosphotransferase | ATP + 4-Amino-5-phosphomethyl-2-methylpyrimidine ⇌ ADP + 4-Amino-2-methyl-5-diphosphomethylpyrimidine | cytosol | 2.7.4.7 | (peg.519) or (peg.2510) | -
2-Methyl-4-amino-5-hydroxymethylpyrimidine-diphosphate:4-methyl-5- | H+ + 4-Methyl-5--2-phosphoethyl-thiazole + 4-Amino-2-methyl-5-diphosphomethylpyrimidine ⇌ PPi + Thiamine phosphate | cytosol | 2.5.1.3 | peg.521 | -
ATP:4-methyl-5-(2-hydroxyethyl)-thiazole 2-phosphotransferase | ATP + 4-Methyl-5--2-hydroxyethyl-thiazole ⇌ ADP + 4-Methyl-5--2-phosphoethyl-thiazole | cytosol | 2.7.1.50 | peg.520 | -
ATP:thiamin pyrophosphotransferase | ATP + Thiamin ⇌ AMP + TPP | cytosol | 2.7.6.2 | peg.975 | -